Pathway: Biosynthesis of cofactors - Dermacoccus abyssi (part 2 of 2)
KEGG pathway day01240
Organism: Dermacoccus abyssi (Prokaryotes > Bacteria > Actinomycetota > Dermacoccus)
Genes are placed on KEGG's reference pathway by orthology. The organism may not use every step.

Tetrahydrofolate biosynthesis, GTP => THF (module M00126, partly present):
Alternative to steps 5-6: 7,8-Dihydroneopterin 3'-triphosphate => 7,8-Dihydroneopterin. 7,8-Dihydroneopterin 3'-triphosphate + 3 H2O <=> 7,8-Dihydroneopterin + 3 Orthophosphate (R04620, EC 3.1.3.1). Catalysed by alkaline phosphatase D: FV141_02355.
(7) 7,8-Dihydroneopterin => 6-(Hydroxymethyl)-7,8-dihydropterin. 7,8-Dihydroneopterin <=> Glycolaldehyde + 6-(Hydroxymethyl)-7,8-dihydropterin (R03504, EC 4.1.2.25). Catalysed by dihydroneopterin aldolase / 2-amino-4-hydroxy-6-hydroxymethyldihydropteridine diphosphokinase: folK (FV141_11965).
(8) 6-(Hydroxymethyl)-7,8-dihydropterin => 6-Hydroxymethyl-7,8-dihydropterin diphosphate. ATP + 6-(Hydroxymethyl)-7,8-dihydropterin <=> AMP + 6-Hydroxymethyl-7,8-dihydropterin diphosphate (R03503, EC 2.7.6.3). Catalysed by dihydroneopterin aldolase / 2-amino-4-hydroxy-6-hydroxymethyldihydropteridine diphosphokinase: folK.
(9) From the product of step 7: 6-(Hydroxymethyl)-7,8-dihydropterin => Dihydropteroate. 6-(Hydroxymethyl)-7,8-dihydropterin + 4-Aminobenzoate <=> Dihydropteroate + H2O (R03066, EC 2.5.1.15). Catalysed by dihydropteroate synthase: folP (FV141_08615), folP (FV141_11970).
(10) From the product of step 8: 6-Hydroxymethyl-7,8-dihydropterin diphosphate => Dihydropteroate. 6-Hydroxymethyl-7,8-dihydropterin diphosphate + 4-Aminobenzoate <=> Diphosphate + Dihydropteroate (R03067, EC 2.5.1.15). Catalysed by dihydropteroate synthase: folP.
(11) Dihydropteroate => Dihydrofolate. ATP + Dihydropteroate + L-Glutamate <=> ADP + Orthophosphate + Dihydrofolate (R02237, EC 6.3.2.12, 6.3.2.17). Catalysed by dihydrofolate synthase / folylpolyglutamate synthase: FV141_04770.
(12) Dihydrofolate <=> Tetrahydrofolate. Tetrahydrofolate + NAD+ <=> Dihydrofolate + NADH + H+ (R00936, EC 1.5.1.3). Catalysed by dihydrofolate reductase: FV141_04915. Alternatively: Tetrahydrofolate + NADP+ <=> Dihydrofolate + NADPH + H+ (R00939, EC 1.5.1.3). Catalysed by dihydrofolate reductase: FV141_04915.

De novo pyrimidine biosynthesis, glutamine (+ PRPP) => UMP (module M00051, partly present):
(1) L-Glutamine => Carbamoyl phosphate. 2 ATP + L-Glutamine + HCO3- + H2O <=> 2 ADP + Orthophosphate + L-Glutamate + Carbamoyl phosphate (R00575, EC 6.3.5.5). Catalysed by carbamoyl-phosphate synthase large subunit: carB (FV141_07540); carbamoyl-phosphate synthase small subunit: carA (FV141_07545).
(2) Carbamoyl phosphate => N-Carbamoyl-L-aspartate. Carbamoyl phosphate + L-Aspartate <=> Orthophosphate + N-Carbamoyl-L-aspartate (R01397, EC 2.1.3.2). Catalysed by aspartate carbamoyltransferase catalytic subunit: FV141_07555.
(3) N-Carbamoyl-L-aspartate => (S)-Dihydroorotate. (S)-Dihydroorotate + H2O <=> N-Carbamoyl-L-aspartate (R01993, EC 3.5.2.3). Catalysed by dihydroorotase: FV141_07550.
(4) (S)-Dihydroorotate => Orotate. (S)-Dihydroorotate + Quinone <=> Orotate + Hydroquinone (R01868, EC 1.3.5.2). Catalysed by dihydroorotate dehydrogenase: FV141_09745. Alternatively: (S)-Dihydroorotate + NAD+ <=> Orotate + H+ + NADH (R01869, EC 1.3.1.14). Catalysed by dihydroorotate dehydrogenase electron transfer subunit: FV141_07535; dihydroorotate dehydrogenase (NAD+) catalytic subunit: FV141_07530.
(5) Orotate + 5-Phospho-alpha-D-ribose 1-diphosphate => Orotidine 5'-phosphate. Orotidine 5'-phosphate + Diphosphate <=> Orotate + 5-Phospho-alpha-D-ribose 1-diphosphate (R01870, EC 2.4.2.10). Catalysed by orotate phosphoribosyltransferase: FV141_02710.
(6) Orotidine 5'-phosphate => UMP. Orotidine 5'-phosphate <=> UMP + CO2 (R00965, EC 4.1.1.23). Catalysed by orotidine-5'-phosphate decarboxylase: pyrF (FV141_07525).

Menaquinone biosynthesis, chorismate (+ polyprenyl-PP) => menaquinol (module M00116, partly present):
(1) Chorismate <=> Isochorismate (R01717, EC 5.4.4.2). Catalysed by menaquinone-specific isochorismate synthase: FV141_02860.
(2) Isochorismate => 2-Succinyl-5-enolpyruvyl-6-hydroxy-3-cyclohexene-1-carboxylate. Isochorismate + 2-Oxoglutarate <=> 2-Succinyl-5-enolpyruvyl-6-hydroxy-3-cyclohexene-1-carboxylate + CO2 (R08165, EC 2.2.1.9). Catalysed by 2-succinyl-5-enolpyruvyl-6-hydroxy-3-cyclohexene-1-carboxylate synthase: menD (FV141_02850).
(3) 2-Succinyl-5-enolpyruvyl-6-hydroxy-3-cyclohexene-1-carboxylate => (1R,6R)-6-Hydroxy-2-succinylcyclohexa-2,4-diene-1-carboxylate. Reaction R08166. No gene is listed for this step.
(4) (1R,6R)-6-Hydroxy-2-succinylcyclohexa-2,4-diene-1-carboxylate => 2-Succinylbenzoate. 2-Succinylbenzoate + H2O <=> (1R,6R)-6-Hydroxy-2-succinylcyclohexa-2,4-diene-1-carboxylate (R04031, EC 4.2.1.113). Catalysed by o-succinylbenzoate synthase: FV141_11605.
(5) 2-Succinylbenzoate => 2-Succinylbenzoyl-CoA. ATP + 2-Succinylbenzoate + CoA <=> AMP + Diphosphate + 2-Succinylbenzoyl-CoA (R04030, EC 6.2.1.26). Catalysed by o-succinylbenzoate---CoA ligase: FV141_11665.
(6) 2-Succinylbenzoyl-CoA => 1,4-Dihydroxy-2-naphthoyl-CoA. 2-Succinylbenzoyl-CoA <=> 1,4-Dihydroxy-2-naphthoyl-CoA + H2O (R07263, EC 4.1.3.36). Catalysed by naphthoate synthase: FV141_11645.
(7) 1,4-Dihydroxy-2-naphthoyl-CoA => 1,4-Dihydroxy-2-naphthoate. Reaction R07262. No gene is listed for this step.
(8) 1,4-Dihydroxy-2-naphthoate + all-trans-Polyprenyl diphosphate => Demethylmenaquinol. all-trans-Polyprenyl diphosphate + 1,4-Dihydroxy-2-naphthoate <=> Demethylmenaquinol + Diphosphate + CO2 (R10757, EC 2.5.1.74). Catalysed by 1,4-dihydroxy-2-naphthoate polyprenyltransferase: FV141_11670.
(9) Demethylmenaquinol => Menaquinol. Demethylmenaquinol + S-Adenosyl-L-methionine <=> Menaquinol + S-Adenosyl-L-homocysteine (R09736, EC 2.1.1.163). Catalysed by demethylmenaquinone methyltransferase / 2-methoxy-6-polyprenyl-1,4-benzoquinol methylase: FV141_02865.

Molybdenum cofactor biosynthesis, GTP => molybdenum cofactor (module M00880, partly present):
(1) GTP => (8S)-3',8-Cyclo-7,8-dihydroguanosine 5'-triphosphate. GTP + S-Adenosyl-L-methionine + Reduced acceptor <=> (8S)-3',8-Cyclo-7,8-dihydroguanosine 5'-triphosphate + 5'-Deoxyadenosine + L-Methionine + Acceptor (R09394, EC 4.1.99.22). Catalysed by GTP 3',8-cyclase: moaA (FV141_06060).
(2) (8S)-3',8-Cyclo-7,8-dihydroguanosine 5'-triphosphate => Precursor Z. (8S)-3',8-Cyclo-7,8-dihydroguanosine 5'-triphosphate + H2O <=> Precursor Z + Diphosphate (R11372, EC 4.6.1.17). Catalysed by cyclic pyranopterin monophosphate synthase: moaC (FV141_10600).
(3) Precursor Z => Molybdopterin. Precursor Z + 2 Thiocarboxy-[sulfur-carrier protein] <=> Molybdopterin + 2 Sulfur-carrier protein (R09395, EC 2.8.1.12). Catalysed by molybdopterin synthase catalytic subunit: FV141_06055.
(4) Molybdopterin => Adenylated molybdopterin. Reaction R09726. No gene is listed for this step.
(5) Adenylated molybdopterin => Molybdoenzyme molybdenum cofactor. Adenylated molybdopterin + Molybdate <=> Molybdoenzyme molybdenum cofactor + AMP + H2O (R09735, EC 2.10.1.1). Catalysed by molybdopterin molybdotransferase: FV141_10605.

Thiamine biosynthesis, archaea, AIR (+ NAD+) => TMP/TPP (module M00896, partly present):
(1) Glycine + NAD+ => ADP-5-ethyl-4-methylthiazole-2-carboxylate. Reaction R12026. No gene is listed for this step.
(2) ADP-5-ethyl-4-methylthiazole-2-carboxylate => 2-(2-Carboxy-4-methylthiazol-5-yl)ethyl phosphate. Reaction R10711. No gene is listed for this step.
(3) New starting compound: Aminoimidazole ribotide => 4-Amino-2-methyl-5-(phosphooxymethyl)pyrimidine. Aminoimidazole ribotide + S-Adenosyl-L-methionine <=> 4-Amino-2-methyl-5-(phosphooxymethyl)pyrimidine + 5'-Deoxyadenosine + L-Methionine + Formate + CO (R03472, EC 4.1.99.17). Catalysed by phosphomethylpyrimidine synthase: thiC (FV141_06680).
(4) 4-Amino-2-methyl-5-(phosphooxymethyl)pyrimidine => 4-Amino-5-hydroxymethyl-2-methylpyrimidine diphosphate. ATP + 4-Amino-2-methyl-5-(phosphooxymethyl)pyrimidine <=> ADP + 4-Amino-5-hydroxymethyl-2-methylpyrimidine diphosphate (R04509, EC 2.7.4.7). Catalysed by hydroxymethylpyrimidine/phosphomethylpyrimidine kinase: thiD (FV141_13220).
(5) 4-Amino-5-hydroxymethyl-2-methylpyrimidine diphosphate + 2-(2-Carboxy-4-methylthiazol-5-yl)ethyl phosphate => Thiamin monophosphate. 4-Amino-5-hydroxymethyl-2-methylpyrimidine diphosphate + 2-(2-Carboxy-4-methylthiazol-5-yl)ethyl phosphate <=> Thiamin monophosphate + Diphosphate + CO2 (R10712, EC 2.5.1.3). Catalysed by thiamine-phosphate pyrophosphorylase: thiE (FV141_13225).
(6) Thiamin monophosphate => Thiamin diphosphate. ATP + Thiamin monophosphate <=> ADP + Thiamin diphosphate (R00617, EC 2.7.4.16). Catalysed by thiamine-monophosphate kinase: thiL (FV141_08930).

Further reactions:
Cobalt-sirohydrochlorin => Cobalt-factor III. Cobalt-sirohydrochlorin + S-Adenosyl-L-methionine <=> Cobalt-factor III + S-Adenosyl-L-homocysteine (R05808, EC 2.1.1.151). Catalysed by precorrin-2 C20-methyltransferase / precorrin-3B C17-methyltransferase: cobJ.
Cobalt-precorrin 4 => Cobalt-precorrin 5A. Cobalt-precorrin 4 + S-Adenosyl-L-methionine <=> Cobalt-precorrin 5A + S-Adenosyl-L-homocysteine (R05810, EC 2.1.1.271). Catalysed by precorrin-4/cobalt-precorrin-4 C11-methyltransferase: FV141_07135.
Cobalt-precorrin 6 => Cobalt-dihydro-precorrin 6. Cobalt-precorrin 6 + NADH + H+ <=> Cobalt-dihydro-precorrin 6 + NAD+ (R05812, EC 1.3.1.106). Catalysed by precorrin-6A/cobalt-precorrin-6A reductase: FV141_07180.
Cobalt-dihydro-precorrin 6 => Cobalt-precorrin 7. Cobalt-dihydro-precorrin 6 + S-Adenosyl-L-methionine <=> Cobalt-precorrin 7 + S-Adenosyl-L-homocysteine + CO2 (R07774, EC 2.1.1.196). Catalysed by precorrin-6B C5,15-methyltransferase / cobalt-precorrin-6B C5,C15-methyltransferase: cbiE.
Cobalt-precorrin 7 => Cobalt-precorrin 8. Cobalt-precorrin 7 + S-Adenosyl-L-methionine <=> Cobalt-precorrin 8 + S-Adenosyl-L-homocysteine (R07775, EC 2.1.1.289). Catalysed by precorrin-6B C5,15-methyltransferase / cobalt-precorrin-6B C5,C15-methyltransferase: cbiE.
Cobalt-precorrin 8 <=> Cobyrinate (R05814, EC 5.4.99.60). Catalysed by precorrin-8X/cobalt-precorrin-8 methylmutase: FV141_07125.
Cobyrinate => Cob(II)yrinate a,c diamide. Cobyrinate + 2 L-Glutamine + 2 ATP + 2 H2O <=> Cob(II)yrinate a,c diamide + 2 L-Glutamate + 2 ADP + 2 Orthophosphate (R05815, EC 6.3.5.11). Catalysed by cobyrinic acid a,c-diamide synthase: FV141_07155.
Malonyl-[acp] methyl ester => 3-Ketoglutaryl-[acp] methyl ester. Malonyl-[acp] methyl ester + Malonyl-[acyl-carrier protein] <=> 3-Ketoglutaryl-[acp] methyl ester + CO2 + Acyl-carrier protein (R10115, EC 2.3.1.179). Catalysed by 3-oxoacyl-[acyl-carrier-protein] synthase II: fabF (FV141_08120).
3-Ketoglutaryl-[acp] methyl ester => 3-Hydroxyglutaryl-[acp] methyl ester. 3-Ketoglutaryl-[acp] methyl ester + NADPH + H+ <=> 3-Hydroxyglutaryl-[acp] methyl ester + NADP+ (R10116, EC 1.1.1.100). Catalysed by 3-oxoacyl-[acyl-carrier protein] reductase: FV141_00050, FV141_02985, FV141_03050, FV141_06865, FV141_06885, FV141_09375.
Glutaryl-[acp] methyl ester => 3-Ketopimeloyl-[acp] methyl ester. Glutaryl-[acp] methyl ester + Malonyl-[acyl-carrier protein] <=> 3-Ketopimeloyl-[acp] methyl ester + CO2 + Acyl-carrier protein (R10119, EC 2.3.1.179). Catalysed by 3-oxoacyl-[acyl-carrier-protein] synthase II: fabF.
3-Ketopimeloyl-[acp] methyl ester => 3-Hydroxypimeloyl-[acp] methyl ester. 3-Ketopimeloyl-[acp] methyl ester + NADPH + H+ <=> 3-Hydroxypimeloyl-[acp] methyl ester + NADP+ (R10120, EC 1.1.1.100). Catalysed by 3-oxoacyl-[acyl-carrier protein] reductase: FV141_00050, FV141_02985, FV141_03050, FV141_06865, FV141_06885, FV141_09375.
2-Methoxy-6-all-trans-polyprenyl-1,4-benzoquinol => 5-Methoxy-2-methyl-3-(all-trans-polyprenyl)benzene-1,4-diol. S-Adenosyl-L-methionine + 2-Methoxy-6-all-trans-polyprenyl-1,4-benzoquinol <=> S-Adenosyl-L-homocysteine + 5-Methoxy-2-methyl-3-(all-trans-polyprenyl)benzene-1,4-diol (R09737, EC 2.1.1.201). Catalysed by demethylmenaquinone methyltransferase / 2-methoxy-6-polyprenyl-1,4-benzoquinol methylase: FV141_02865.
Nicotinate D-ribonucleotide => Deamino-NAD+. ATP + Nicotinate D-ribonucleotide <=> Diphosphate + Deamino-NAD+ (R03005, EC 2.7.7.18). Catalysed by nicotinate-nucleotide adenylyltransferase: FV141_08410.
Deamino-NAD+ => NAD+. ATP + Deamino-NAD+ + L-Glutamine + H2O <=> AMP + Diphosphate + NAD+ + L-Glutamate (R00257, EC 6.3.5.1). Catalysed by NAD+ synthase (glutamine-hydrolysing): FV141_12865.
D-Fructose 6-phosphate => D-Mannose 6-phosphate. D-Mannose 6-phosphate <=> D-Fructose 6-phosphate (R00772, EC 5.3.1.8). Catalysed by mannose-6-phosphate isomerase: manA (FV141_11050).
D-Mannose 1-phosphate => GDP-mannose. GTP + D-Mannose 1-phosphate <=> Diphosphate + GDP-mannose (R00885, EC 2.7.7.13). Catalysed by mannose-1-phosphate guanylyltransferase: FV141_07295.
D-Glucose 1-phosphate => UDP-glucose. UTP + D-Glucose 1-phosphate <=> Diphosphate + UDP-glucose (R00289, EC 2.7.7.9). Catalysed by UTP--glucose-1-phosphate uridylyltransferase: galU (FV141_10610).
UDP-glucose => UDP-glucuronate. UDP-glucose + H2O + 2 NAD+ <=> UDP-glucuronate + 2 NADH + 2 H+ (R00286, EC 1.1.1.22). Catalysed by UDPglucose 6-dehydrogenase: FV141_09985.
2-Oxo-3-hydroxy-4-phosphobutanoate <=> O-Phospho-4-hydroxy-L-threonine. O-Phospho-4-hydroxy-L-threonine + 2-Oxoglutarate <=> 2-Oxo-3-hydroxy-4-phosphobutanoate + L-Glutamate (R05085, EC 2.6.1.52). Catalysed by phosphoserine aminotransferase: FV141_10765.
Pyridoxine phosphate => Pyridoxal phosphate. Pyridoxine phosphate + Oxygen <=> Hydrogen peroxide + Pyridoxal phosphate (R00278, EC 1.4.3.5). Catalysed by pyridoxamine 5'-phosphate oxidase: pdxH (FV141_10760).
(2S)-2-Phospholactate => (2S)-Lactyl-2-diphospho-5'-guanosine. (2S)-2-Phospholactate + GTP <=> (2S)-Lactyl-2-diphospho-5'-guanosine + Diphosphate (R09397, EC 2.7.7.68). Catalysed by 2-phospho-L-lactate/phosphoenolpyruvate guanylyltransferase: FV141_08960.
(2S)-Lactyl-2-diphospho-5'-guanosine + 7,8-Didemethyl-8-hydroxy-5-deazariboflavin => Coenzyme F420-0. 7,8-Didemethyl-8-hydroxy-5-deazariboflavin + (2S)-Lactyl-2-diphospho-5'-guanosine <=> Coenzyme F420-0 + GMP (R09398, EC 2.7.8.28). Catalysed by LPPG:FO 2-phospho-L-lactate transferase: FV141_09350.
8-Amino-7-(carboxyamino)nonanoate => Dethiobiotin. 8-Amino-7-(carboxyamino)nonanoate + ATP <=> Dethiobiotin + ADP + Orthophosphate (R12934, EC 6.3.3.3). Catalysed by dethiobiotin synthetase: bioD.
Chorismate => 4-Amino-4-deoxychorismate. Chorismate + L-Glutamine <=> 4-Amino-4-deoxychorismate + L-Glutamate (R01716, EC 2.6.1.85). Catalysed by para-aminobenzoate synthetase component II: FV141_14050; para-aminobenzoate synthetase component I: FV141_06035.
Phylloquinone => Phylloquinol. Phylloquinone + NADH + H+ <=> Phylloquinol + NAD+ (R03816, EC 1.6.5.2). Catalysed by NAD(P)H dehydrogenase (quinone): FV141_13585.
Heme => Heme O. Heme + H2O + trans,trans-Farnesyl diphosphate <=> Heme O + Diphosphate (R07411, EC 2.5.1.141). Catalysed by heme o synthase: FV141_06970.
Heme O => Heme A. Heme O + H2O + 2 Acceptor <=> Heme A + 2 Reduced acceptor (R07412, EC 1.17.99.9). Catalysed by heme a synthase: FV141_06965.
GTP => 7,8-Dihydroneopterin 3'-triphosphate. GTP + H2O <=> 7,8-Dihydroneopterin 3'-triphosphate + Formate (R00424, EC 3.5.4.16). Catalysed by GTP cyclohydrolase IA: folE.
4-Methyl-5-(2-phosphooxyethyl)thiazole + 4-Amino-5-hydroxymethyl-2-methylpyrimidine diphosphate => Thiamin monophosphate. 4-Amino-5-hydroxymethyl-2-methylpyrimidine diphosphate + 4-Methyl-5-(2-phosphooxyethyl)thiazole <=> Diphosphate + Thiamin monophosphate (R03223, EC 2.5.1.3). Catalysed by thiamine-phosphate pyrophosphorylase: thiE.
Menaquinone => Menaquinol. Menaquinone + H+ + NADH <=> Menaquinol + NAD+ (R02964, EC 1.6.5.2). Catalysed by NAD(P)H dehydrogenase (quinone): FV141_13585.
NAD+ => NADP+. ATP + NAD+ <=> ADP + NADP+ (R00104, EC 2.7.1.23). Catalysed by NAD+ kinase: FV141_07735.
Dihydrofolate <=> Folate. Dihydrofolate + NAD+ <=> Folate + NADH + H+ (R02235, EC 1.5.1.3). Catalysed by dihydrofolate reductase: FV141_04915.
Folate => Tetrahydrofolate. Tetrahydrofolate + 2 NAD+ <=> Folate + 2 NADH + 2 H+ (R00937, EC 1.5.1.3). Catalysed by dihydrofolate reductase: FV141_04915.
Tetrahydrofolate <=> THF-L-glutamate. ATP + Tetrahydrofolate + L-Glutamate <=> ADP + Orthophosphate + THF-L-glutamate (R00942, EC 6.3.2.17). Catalysed by dihydrofolate synthase / folylpolyglutamate synthase: FV141_04770.
Folate => Tetrahydrofolate. Tetrahydrofolate + 2 NADP+ <=> Folate + 2 NADPH + 2 H+ (R00940, EC 1.5.1.3). Catalysed by dihydrofolate reductase: FV141_04915.
Dihydrofolate <=> Folate. Dihydrofolate + NADP+ <=> Folate + NADPH + H+ (R02236, EC 1.5.1.3). Catalysed by dihydrofolate reductase: FV141_04915.
4-Amino-5-hydroxymethyl-2-methylpyrimidine => 4-Amino-2-methyl-5-(phosphooxymethyl)pyrimidine. ATP + 4-Amino-5-hydroxymethyl-2-methylpyrimidine <=> ADP + 4-Amino-2-methyl-5-(phosphooxymethyl)pyrimidine (R03471, EC 2.7.1.49). Catalysed by hydroxymethylpyrimidine/phosphomethylpyrimidine kinase: thiD.
5-(2-Hydroxyethyl)-4-methylthiazole => 4-Methyl-5-(2-phosphooxyethyl)thiazole. ATP + 5-(2-Hydroxyethyl)-4-methylthiazole <=> ADP + 4-Methyl-5-(2-phosphooxyethyl)thiazole (R04448, EC 2.7.1.50). Catalysed by hydroxyethylthiazole kinase: thiM (FV141_13230).
Enzyme N6-(dihydrolipoyl)lysine <=> Enzyme N6-(lipoyl)lysine. Enzyme N6-(dihydrolipoyl)lysine + NAD+ <=> Enzyme N6-(lipoyl)lysine + NADH + H+ (R07618, EC 1.8.1.4). Catalysed by dihydrolipoyl dehydrogenase: lpdA (FV141_07900).
Pyridoxal <=> Pyridoxal phosphate. ATP + Pyridoxal <=> ADP + Pyridoxal phosphate (R00174, EC 2.7.1.35). Catalysed by pyridoxine kinase: pdxY (FV141_00530).
L-Methionine => S-Adenosyl-L-methionine. Orthophosphate + Diphosphate + S-Adenosyl-L-methionine <=> ATP + L-Methionine + H2O (R00177, EC 2.5.1.6). Catalysed by S-adenosylmethionine synthetase: FV141_07505.
Nicotinamide => Nicotinate. Nicotinamide + H2O <=> Nicotinate + Ammonia (R01268, EC 3.5.1.19). Catalysed by nicotinamidase/pyrazinamidase: FV141_09020.
Nicotinate => Nicotinate D-ribonucleotide. Nicotinate D-ribonucleotide + Diphosphate + ADP + Orthophosphate <=> Nicotinate + 5-Phospho-alpha-D-ribose 1-diphosphate + ATP + H2O + H+ (R01724, EC 6.3.4.21). Catalysed by nicotinate phosphoribosyltransferase: FV141_09015.
Cob(I)alamin => Cobamide coenzyme. ATP + Cob(I)alamin <=> Triphosphate + Cobamide coenzyme (R01492, EC 2.5.1.17). Catalysed by cob(I)alamin adenosyltransferase: FV141_04235; cob(I)alamin adenosyltransferase: cobO.
Pyridoxine <=> Pyridoxine phosphate. ATP + Pyridoxine <=> ADP + Pyridoxine phosphate (R01909, EC 2.7.1.35). Catalysed by pyridoxine kinase: pdxY.
L-Cysteine => [Enzyme]-S-sulfanylcysteine. [Enzyme]-cysteine + L-Cysteine <=> [Enzyme]-S-sulfanylcysteine + L-Alanine (R07460, EC 2.8.1.7). Catalysed by cysteine desulfurase: FV141_04415.
7,8-Dihydrobiopterin => Tetrahydrobiopterin. Tetrahydrobiopterin + NADP+ <=> 7,8-Dihydrobiopterin + NADPH + H+ (R11765, EC 1.5.1.3). Catalysed by dihydrofolate reductase: FV141_04915.
THF-polyglutamate <=> THF-polyglutamate. ATP + THF-polyglutamate(n) + L-Glutamate <=> ADP + Orthophosphate + THF-polyglutamate(n+1) (R04241, EC 6.3.2.17). Catalysed by dihydrofolate synthase / folylpolyglutamate synthase: FV141_04770.

Modules complete in this genome:
Adenine ribonucleotide biosynthesis, IMP => ADP,ATP (M00049)
Pyrimidine ribonucleotide biosynthesis, UMP => UDP/UTP,CDP/CTP (M00052)
C1-unit interconversion, prokaryotes (M00140)
Pantothenate biosynthesis, valine/L-aspartate => pantothenate (M00119)
Coenzyme A biosynthesis, pantothenate => CoA (M00120)
Cobalamin biosynthesis, cobyrinate a,c-diamide => cobalamin (M00122)
Biotin biosynthesis, pimeloyl-ACP/CoA => biotin (M00123)
Lipoic acid biosynthesis, plants and bacteria, octanoyl-ACP => dihydrolipoyl-E2/H (M00881)
Heme biosynthesis, bacteria, glutamyl-tRNA => coproporphyrin III => heme (M00926)
